Organism: Escherichia coli
Category: Metabolite Pathway / Metabolic

## Description
Phospholipids are membrane components in E. coli. The major phospholipids of E. coli are phosphatidylethanolamine, phosphatidylglycerol, and cardiolipin. All phospholipids contain sn-glycerol-3-phosphate esterified with fatty acids at the sn-1 and sn-2 positions. The reaction starts from a glycerone phosphate (dihydroxyacetone phosphate) produced in glycolysis. The glycerone phosphate is transformed into an sn-glycerol 3-phosphate (glycerol 3 phosphate) by NADPH-driven glycerol-3-phosphate dehydrogenase. sn-Glycerol 3-phosphate is transformed to a 1-acyl-sn-glycerol 3-phosphate (lysophosphatidic acid). This can be achieved by an sn-glycerol-3-phosphate acyltransferase that interacts either with a long-chain acyl-CoA or with an acyl-[acp]. The 1-acyl-sn-glycerol 3-phosphate is transformed into a 1,2-diacyl-sn-glycerol 3-phosphate (phosphatidic acid) through a 1-acylglycerol-3-phosphate O-acyltransferase. This compound is then converted into a CPD-diacylglycerol through a CTP phosphatidate cytididyltransferase. CPD-diacylglycerol can be transformed either into an L-1-phosphatidylserine or an L-1-phosphatidylglycerol-phosphate through a phosphatidylserine synthase or a phosphatidylglycerophosphate synthase, respectively. The L-1-phosphatidylserine transforms into L-1-phosphatidylethanolamine through a phosphatidylserine decarboxylase. On the other hand, L-1-phosphatidylglycerol-phosphate gets transformed into an L-1-phosphatidyl-glycerol through a phosphatidylglycerophosphatase. These 2 products combine to produce a cardiolipin and an ethanolamine. The L-1 phosphatidyl-glycerol can also interact with cardiolipin synthase resulting in a glycerol and a cardiolipin.

## Reactions
1. Dihydroxyacetone phosphate + Hydrogen Ion + NADPH => NADP + Glycerol 3-phosphate; catalyst: glycerol-3-phosphate dehydrogenase (aerobic) (gpsA); EC 1.1.1.94
2. Acyl carrier protein (acpP) + Glycerol 3-phosphate => Acyl carrier protein (acpP) + LPA(18:1(9Z)/0:0); catalyst: Glycerol-3-phosphate acyltransferase (plsB)
3. LPA(18:1(9Z)/0:0) + Stearoyl-CoA => Coenzyme A + DG(19:1(9Z)/18:1(9Z)/0:0); catalyst: 1-acyl-sn-glycerol-3-phosphate acyltransferase (plsC)
4. Cytidine triphosphate + Hydrogen Ion + DG(19:1(9Z)/18:1(9Z)/0:0) => CDP-DG(19:1(9Z)/18:1(9Z)) + Pyrophosphate; catalyst: Phosphatidate cytidylyltransferase (cdsA)
5. CDP-DG(19:1(9Z)/18:1(9Z)) + Glycerol 3-phosphate => Cytidine monophosphate + Hydrogen Ion + PGP(18:1(9Z)/18:1(9Z)); catalyst: CDP-diacylglycerol--glycerol-3-phosphate 3-phosphatidyltransferase (pgsA)
6. CDP-DG(19:1(9Z)/18:1(9Z)) + L-Serine => Cytidine monophosphate + Hydrogen Ion + PS(19:iso/18:1(9Z)); catalyst: CDP-diacylglycerol--serine O-phosphatidyltransferase (pssA)
7. Acyl carrier protein (acpP) + LPA(18:1(9Z)/0:0) => Acyl carrier protein (acpP) + DG(19:1(9Z)/18:1(9Z)/0:0); catalyst: 1-acyl-sn-glycerol-3-phosphate acyltransferase (plsC)
8. Octadecenoyl-CoA (N-C18:1CoA) + Glycerol 3-phosphate => Coenzyme A + LPA(18:1(9Z)/0:0); catalyst: Glycerol-3-phosphate acyltransferase (plsB)
9. Hydrogen Ion + PS(17:0/16:0) => PE(15:0/17:0cycw7c) + Carbon dioxide; catalyst: Phosphatidylserine decarboxylase proenzyme (psd)
10. Water + PGP(14:0/14:0) => PG(14:0/14:0) + Phosphate; catalyst: phosphatidylglycerophosphatase (pgpB, pgpA)
11. PE(15:0/17:0cycw7c) + PG(14:0/14:0) => Ethanolamine + CL(17:0cycw7c/15:0cyclo/14:0/14:0); catalyst: cardiolipin synthase c (clsC)
12. PG(14:0/14:0) => Glycerol + CL(14:0/14:0/14:0/14:0); catalyst: cardiolipin synthase (clsB, clsA)

## Linked pathways
glycolysis and pyruvate dehydrogenase (SMP00807)

## Proteins
1-acyl-sn-glycerol-3-phosphate acyltransferase (plsC, P26647); Cardiolipin synthase (clsA, P0A6H8); Glycerol-3-phosphate dehydrogenase [NAD(P)+] (gpsA, P0A6S7); Phosphatidylglycerophosphatase A (pgpA, P18200); CDP-diacylglycerol--serine O-phosphatidyltransferase (pssA, P23830); Putative cardiolipin synthase ybhO (clsB, P0AA84); Acyl carrier protein (acpP, P0A6A8); Glycerol-3-phosphate acyltransferase (plsB, P0A7A7); CDP-diacylglycerol--glycerol-3-phosphate 3-phosphatidyltransferase (pgsA, P0ABF8); cardiolipin synthase c (clsC, P75919); Phosphatidate cytidylyltransferase (cdsA, P0ABG1); Phosphatidylserine decarboxylase proenzyme (psd, P0A8K1); Phosphatidylglycerophosphatase B (pgpB, P0A924)

## Metabolites
CDP-DG(19:1(9Z)/18:1(9Z)); CL(14:0/14:0/14:0/14:0); CL(17:0cycw7c/15:0cyclo/14:0/14:0); Carbon dioxide; Coenzyme A; Cytidine monophosphate; Cytidine triphosphate; DG(19:1(9Z)/18:1(9Z)/0:0); Dihydroxyacetone phosphate; Ethanolamine; Glycerol; Glycerol 3-phosphate; Hydrogen Ion; L-Serine; LPA(18:1(9Z)/0:0); NADP; NADPH; Octadecenoyl-CoA (N-C18:1CoA); PE(15:0/17:0cycw7c); PG(14:0/14:0); PGP(14:0/14:0); PGP(18:1(9Z)/18:1(9Z)); PS(17:0/16:0); PS(19:iso/18:1(9Z)); Phosphate; Pyrophosphate; Stearoyl-CoA; Water

## References
PMID 26443744, PMID 8041620, PMID 9278503, PMID 16738553, PMID 10074094, PMID 6251087, PMID 6997313, PMID 1557036, PMID 2995358, PMID 2002065, PMID 9205837, PMID 3042771, PMID 7610040, PMID 3003065, PMID 8195097, PMID 9097040, PMID 2846511, PMID 8940025

Pathway: Phospholipid Biosynthesis CL(17:0cycw7/15:0cycw5/14:0/14:0) (SMP0001665, PW001650)